AGORA2 Streptococcus sanguinis SK49: Starch and sucrose metabolism
Organism: Streptococcus sanguinis SK49
18 reactions and 13 genes.

reaction | equation | compartment | EC | gene rule | PMID
Amylomaltase (maltotriose) | Maltose + maltotriose => D-glucose + Maltotetraose | cytosol | 2.4.1.25 | HMPREF9380_RS09910 | -
beta-glucosidase (methyl-alpha-D-glucoside) | H2O + alpha-Methyl-D-glucoside <=> D-glucose + methanol | cytosol | 3.2.1.21 | HMPREF9380_RS09185 | -
beta-glucosidase | H2O + beta-Methylglucoside <=> D-glucose + methanol | cytosol | 3.2.1.21 | HMPREF9380_RS09185 | -
Sucrose:sucrose 1F-beta-D-fructosyltransferase | 2 Sucrose <=> 1F-beta-D-Fructosylsucrose + D-glucose | cytosol | - | WP_002932554.1 or HMPREF9380_RS07830 | -
Amylomaltase (maltotetraose) | Maltose + Maltotetraose => D-glucose + maltopentaose | cytosol | 2.4.1.25 | HMPREF9380_RS09910 | -
Amylomaltase (maltopentaose) | Maltose + maltopentaose => D-glucose + Maltohexaose | cytosol | 2.4.1.25 | HMPREF9380_RS09910 | -
Amylomaltase (maltohexaose) | Maltose + Maltohexaose => D-glucose + maltoheptaose | cytosol | 2.4.1.25 | HMPREF9380_RS09910 | -
Maltodextrin phosphorylase (maltoheptaose) | maltoheptaose + phosphate <=> D-Glucose 1-phosphate + Maltohexaose | cytosol | 2.4.1.1 | HMPREF9380_RS09905 or WP_002931831.1 | -
3 phospho D glyceroyl phosphate alpha D glucose 1 phosphate 6 phosphotransferase | 3-Phospho-D-glyceroyl phosphate + D-Glucose 1-phosphate <=> 3-Phospho-D-glycerate + Alpha-D-Glucose 1,6-bisphosphate | cytosol | - | HMPREF9380_RS06470 | -
Maltodextrin phosphorylase (maltopentaose) | maltopentaose + phosphate <=> D-Glucose 1-phosphate + Maltotetraose | cytosol | 2.4.1.1 | HMPREF9380_RS09905 or WP_002931831.1 | -
Maltodextrin phosphorylase (maltohexaose) | Maltohexaose + phosphate <=> D-Glucose 1-phosphate + maltopentaose | cytosol | 2.4.1.1 | HMPREF9380_RS09905 or WP_002931831.1 | -
1,4-beta-D-Glucan glucohydrolase | cellobiose + H2O => 2 D-glucose | cytosol | 3.2.1.21 | HMPREF9380_RS09185 | -
beta-fructofuranosidase | H2O + Sucrose 6-phosphate => D-Fructose + D-Glucose 6-phosphate | cytosol | 3.2.1.26 | - | -
glycogen synthase (ADPGlc) | ADP alpha-D-glucoside(2-) => ADP + Glycogen + H+ | cytosol | 2.4.1.21 | HMPREF9380_RS06820 | -
glycogen phosphorylase | Glycogen + phosphate => D-Glucose 1-phosphate | cytosol | - | (WP_002931831.1 or HMPREF9380_RS09905) or (WP_002932951.1 or HMPREF9380_RS06815) | -
maltose-6-phosphate hydrolase | H2O + Maltose 6-phosphate => D-Glucose 6-phosphate + D-glucose | cytosol | 3.2.1.122 | - | -
maltose O-acetyltransferase | Acetyl-CoA + Maltose <=> Acetyl-maltose + CoA | cytosol | 2.3.1.79 | HMPREF9380_RS07150 or HMPREF9380_RS04725 | -
trehalose-6-phosphate hydrolase | H2O + alpha,alpha-Trehalose 6-phosphate => D-Glucose 6-phosphate + D-glucose | cytosol | 3.2.1.93 | HMPREF9380_RS02455 | -

Genes: HMPREF9380_RS09910, HMPREF9380_RS09185, HMPREF9380_RS06470, WP_002931831.1, HMPREF9380_RS09905, WP_002932951.1, HMPREF9380_RS06815, HMPREF9380_RS06820, HMPREF9380_RS07150, HMPREF9380_RS04725, WP_002932554.1, HMPREF9380_RS07830, HMPREF9380_RS02455